AGORA2 Lactococcus lactis subsp cremoris SK11: Transport, extracellular
Organism: Lactococcus lactis subsp cremoris SK11
144 reactions and 100 genes.
Reactions are grouped by the subsystem they have in other AGORA2 strains.

1. meso-2,6-Diaminoheptanedioate transport via proton symport, reversible (26DAPt2r)
   meso-2,6-Diaminoheptanedioate [extracellular] + H+ [extracellular] <-> meso-2,6-Diaminoheptanedioate [cytoplasm] + H+ [cytoplasm]

2. 2-Oxobutanoate transport via proton symport, reversible (2OBUTt2r)
   2-Oxobutanoate [extracellular] + H+ [extracellular] <-> 2-Oxobutanoate [cytoplasm] + H+ [cytoplasm]

3. 4-aminobenzoic acid transport via proton symport (4ABZt2)
   4-Aminobenzoate [extracellular] + H+ [extracellular] -> 4-Aminobenzoate [cytoplasm] + H+ [cytoplasm]

4. 5-aminosalicylic acid permease (5ASAp)
   5-Aminosalicylic Acid (Mesalamine) [extracellular] <-> 5-Aminosalicylic Acid (Mesalamine) [cytoplasm]

5. N-Acetyl-5-Aminosalicylic Acid permease (AC5ASAp)
   N-Acetyl-5-Aminosalicylic Acid [cytoplasm] <-> N-Acetyl-5-Aminosalicylic Acid [extracellular]

6. Acetaldehyde Reversible Transport (ACALDt)
   Acetaldehyde [extracellular] <-> Acetaldehyde [cytoplasm]
   MetaNetX MNXR95212

7. N-Acetyl-D-glucosamine transport via PEP:Pyr PTS (ACGApts), EC 2.7.1.69
   N-acetyl-D-glucosamine [extracellular] + Phosphoenolpyruvate [cytoplasm] -> N-acetyl-D-glucosamine 6-phosphate(2-) [cytoplasm] + Pyruvate [cytoplasm]
   Genes: unknown gene and LACR_RS00505 and unknown genes
   MetaNetX MNXR81468

8. N-Acetylisoniazid permease (ACISNZDp)
   N-Acetylisoniazid [cytoplasm] <-> N-Acetylisoniazid [extracellular]

9. acetate transporter (ACtr)
   Acetate [extracellular] <-> Acetate [cytoplasm]

10. adenine transport in via proton symport (ADEt2)
   Adenine [extracellular] + H+ [extracellular] -> Adenine [cytoplasm] + H+ [cytoplasm]

11. Adenosine Transport Cnt3 (ADNCNT3tc)
   Adenosine [extracellular] + H+ [extracellular] <-> Adenosine [cytoplasm] + H+ [cytoplasm]
   MetaNetX MNXR491

12. L-alanyl-L-aspartate transport via ABC system (ALAASPabc)
   L-alanyl-L-aspartate [extracellular] + ATP [cytoplasm] + H2O [cytoplasm] -> ADP [cytoplasm] + L-alanyl-L-aspartate [cytoplasm] + H+ [cytoplasm] + phosphate [cytoplasm]
   Genes: LACR_RS01900 or LACR_RS09825 or LACR_RS13260 or LACR_RS01890 or LACR_RS13250 or LACR_RS09815 or LACR_RS01895 or LACR_RS02600 or LACR_RS09810 or LACR_RS13245 or LACR_RS01875 or LACR_RS01880
   MetaNetX MNXR66728

13. L-alanyl-L-glutamine transport via ABC system (ALAGLNabc)
   L-alanyl-L-glutamine [extracellular] + ATP [cytoplasm] + H2O [cytoplasm] -> ADP [cytoplasm] + L-alanyl-L-glutamine [cytoplasm] + H+ [cytoplasm] + phosphate [cytoplasm]
   Genes: LACR_RS01900 or LACR_RS13260 or LACR_RS09825 or LACR_RS09815 or LACR_RS13250 or LACR_RS01890 or LACR_RS01895 or LACR_RS09810 or LACR_RS02600 or LACR_RS13245 or LACR_RS01880 or LACR_RS01875
   MetaNetX MNXR66733

14. L-alanyl-L-glutamate transport via ABC system (ALAGLUabc)
   L-alanyl-L-glutamate [extracellular] + ATP [cytoplasm] + H2O [cytoplasm] -> ADP [cytoplasm] + L-alanyl-L-glutamate [cytoplasm] + H+ [cytoplasm] + phosphate [cytoplasm]
   Genes: LACR_RS13260 or LACR_RS09825 or LACR_RS01900 or LACR_RS09815 or LACR_RS13250 or LACR_RS01890 or LACR_RS01895 or LACR_RS01875 or LACR_RS01880 or LACR_RS13245 or LACR_RS02600 or LACR_RS09810
   MetaNetX MNXR27782

15. L-alanylglycine transport via ABC system (ALAGLYabc)
   L-alanylglycine [extracellular] + ATP [cytoplasm] + H2O [cytoplasm] -> ADP [cytoplasm] + L-alanylglycine [cytoplasm] + H+ [cytoplasm] + phosphate [cytoplasm]
   Genes: LACR_RS13260 or LACR_RS09825 or LACR_RS01900 or LACR_RS13250 or LACR_RS01890 or LACR_RS09815 or LACR_RS01895 or LACR_RS13245 or LACR_RS09810 or LACR_RS02600 or LACR_RS01880 or LACR_RS01875
   MetaNetX MNXR66734

16. L-alanyl-L-histidine transport via ABC system (ALAHISabc)
   L-alanyl-L-histidine [extracellular] + ATP [cytoplasm] + H2O [cytoplasm] -> ADP [cytoplasm] + L-alanyl-L-histidine [cytoplasm] + H+ [cytoplasm] + phosphate [cytoplasm]
   Genes: LACR_RS01900 or LACR_RS13260 or LACR_RS09825 or LACR_RS09815 or LACR_RS13250 or LACR_RS01890 or LACR_RS01895 or LACR_RS01875 or LACR_RS01880 or LACR_RS02600 or LACR_RS09810 or LACR_RS13245
   MetaNetX MNXR66735

17. L-alanyl-L-leucine transport via ABC system (ALALEUabc)
   L-alanyl-L-leucine [extracellular] + ATP [cytoplasm] + H2O [cytoplasm] -> ADP [cytoplasm] + L-alanyl-L-leucine [cytoplasm] + H+ [cytoplasm] + phosphate [cytoplasm]
   Genes: LACR_RS01900 or LACR_RS09825 or LACR_RS13260 or LACR_RS13250 or LACR_RS09815 or LACR_RS01890 or LACR_RS01895 or LACR_RS02600 or LACR_RS09810 or LACR_RS13245 or LACR_RS01875 or LACR_RS01880
   MetaNetX MNXR66736

18. L-alanyl-L-threonine transport via ABC system (ALATHRabc)
   L-alanyl-L-threonine [extracellular] + ATP [cytoplasm] + H2O [cytoplasm] -> ADP [cytoplasm] + L-alanyl-L-threonine [cytoplasm] + H+ [cytoplasm] + phosphate [cytoplasm]
   Genes: LACR_RS09825 or LACR_RS13260 or LACR_RS01900 or LACR_RS09815 or LACR_RS13250 or LACR_RS01890 or LACR_RS01895 or LACR_RS01880 or LACR_RS01875 or LACR_RS09810 or LACR_RS02600 or LACR_RS13245
   MetaNetX MNXR79909

19. L-Alanine Reversible Transport via Proton Symport (ALAt2r)
   L-alanine [extracellular] + H+ [extracellular] <-> L-alanine [cytoplasm] + H+ [cytoplasm]
   MetaNetX MNXR95704

20. arbutin transport via PEP:Pyr PTS (ARBTpts)
   Arbutin [extracellular] + Phosphoenolpyruvate [cytoplasm] -> Arbutin 6-phosphate [cytoplasm] + Pyruvate [cytoplasm]
   Genes: unknown genes and LACR_RS00505
   MetaNetX MNXR27756

21. L-arabinose transport via ABC system (ARBabc), EC 3.6.3.17
   L-arabinose [extracellular] + ATP [cytoplasm] + H2O [cytoplasm] -> ADP [cytoplasm] + L-arabinose [cytoplasm] + H+ [cytoplasm] + phosphate [cytoplasm]
   Genes: (LACR_RS07130 and unknown genes or LACR_RS02300
   MetaNetX MNXR774

22. L arginine transport in via proton symport (ARGt2)
   L-arginine [extracellular] + H+ [extracellular] -> L-arginine [cytoplasm] + H+ [cytoplasm]
   MetaNetX MNXR786

23. Y+Lat2 Utilized Transport (r1667)
   L-arginine [extracellular] + Ornithine [cytoplasm] <-> L-arginine [cytoplasm] + Ornithine [extracellular]
   Genes: LACR_RS11195 or LACR_RS10095 or LACR_RS00600
   MetaNetX MNXR30738

24. arsenobetaine transport in via ABC system (ARSENBabc)
   Arsenobetaine [extracellular] + ATP [cytoplasm] + H2O [cytoplasm] -> ADP [cytoplasm] + Arsenobetaine [cytoplasm] + H+ [cytoplasm] + phosphate [cytoplasm]
   Genes: LACR_RS07435 and LACR_RS07440 and LACR_RS07435
   MetaNetX MNXR79898

25. L-aspartate reversible transport via proton symport (ASPt2r)
   L-aspartate [extracellular] + H+ [extracellular] <-> L-aspartate [cytoplasm] + H+ [cytoplasm]
   MetaNetX MNXR873

26. Biotin transport via ABC system (BTNabc)
   ATP [cytoplasm] + Biotin [extracellular] + H2O [cytoplasm] -> ADP [cytoplasm] + Biotin [cytoplasm] + H+ [cytoplasm] + phosphate [cytoplasm]
   Genes: LACR_RS09440 or LACR_RS01720
   MetaNetX MNXR27598

27. Calcium transport via proton antiport, irreversible (CAt4i)
   calcium(2+) [extracellular] + H+ [cytoplasm] -> calcium(2+) [cytoplasm] + H+ [extracellular]
   MetaNetX MNXR1036

28. cadmium transport out via ABC system (CD2abc1), EC 3.6.3.3, 3.6.3.46
   ATP [cytoplasm] + Cadmium [cytoplasm] + H2O [cytoplasm] -> ADP [cytoplasm] + Cadmium [extracellular] + H+ [cytoplasm] + phosphate [cytoplasm]
   Genes: LACR_RS04395 or LACR_RS05000 or LACR_RS00380
   MetaNetX MNXR19981

29. cadmium transport out via antiport, reversible (CD2t6r)
   Cadmium [cytoplasm] + H+ [extracellular] + potassium [extracellular] <-> Cadmium [extracellular] + H+ [cytoplasm] + potassium [cytoplasm]
   Genes: LACR_RS08265
   MetaNetX MNXR79902

30. potassium transport via uniport reversible (facilitated diffusion) (Kt1r)
   potassium [extracellular] <-> potassium [cytoplasm]
   MetaNetX MNXR3189

31. Zinc transport out via antiport (ZN2t4)
   H+ [extracellular] + potassium [extracellular] + Zinc [cytoplasm] <-> H+ [cytoplasm] + potassium [cytoplasm] + Zinc [extracellular]
   Genes: LACR_RS08265
   MetaNetX MNXR27629

32. zinc transport via ABC system (ZNabc), EC 3.6.3.5
   ATP [cytoplasm] + H2O [cytoplasm] + Zinc [extracellular] -> ADP [cytoplasm] + H+ [cytoplasm] + phosphate [cytoplasm] + Zinc [cytoplasm]
   Genes: LACR_RS11690 and LACR_RS11695 and LACR_RS11685
   MetaNetX MNXR5385

33. cellobiose transport via PEPPyr PTS (CELBpts)
   cellobiose [extracellular] + Phosphoenolpyruvate [cytoplasm] -> 6-Phospho-beta-D-glucosyl-(1,4)-D-glucose [cytoplasm] + Pyruvate [cytoplasm]
   Genes: ((LACR_RS02270 or LACR_RS07860 or LACR_RS00875) and LACR_RS02260) or LACR_RS02255
   MetaNetX MNXR66727

34. L-cysteinylglycine transport via ABC system (CGLYabc)
   ATP [cytoplasm] + L-cysteinylglycine [extracellular] + H2O [cytoplasm] -> ADP [cytoplasm] + L-cysteinylglycine [cytoplasm] + H+ [cytoplasm] + phosphate [cytoplasm]
   Genes: LACR_RS13260 or LACR_RS09825 or LACR_RS01900 or LACR_RS13250 or LACR_RS09815 or LACR_RS01890 or LACR_RS01895 or LACR_RS02600 or LACR_RS09810 or LACR_RS13245 or LACR_RS01875 or LACR_RS01880
   MetaNetX MNXR1130

35. CO2 Transporter via Diffusion (CO2t)
   CO2 [extracellular] <-> CO2 [cytoplasm]
   MetaNetX MNXR96810

36. cobalt transport in/out via permease (no H+) (COBALTt5)
   Co2+ [cytoplasm] <-> Co2+ [extracellular]
   Genes: LACR_RS12935 or LACR_RS03315 or LACR_RS05140
   MetaNetX MNXR82021

37. Crotono-betaine ABC transport (CTBTabc)
   ATP [cytoplasm] + crotonobetaine [extracellular] + H2O [cytoplasm] -> ADP [cytoplasm] + crotonobetaine [cytoplasm] + H+ [cytoplasm] + phosphate [cytoplasm]
   Genes: LACR_RS07440 and LACR_RS07435 and LACR_RS07435
   MetaNetX MNXR1315

38. L-cysteine transport via ABC system (CYSabc), EC 3.6.3.21
   ATP [cytoplasm] + L-cysteine [extracellular] + H2O [cytoplasm] -> ADP [cytoplasm] + L-cysteine [cytoplasm] + H+ [cytoplasm] + phosphate [cytoplasm]
   Genes: LACR_RS04825 or LACR_RS11320
   MetaNetX MNXR1366

39. diacetyl transport out via proton antiport (DACTt3)
   Diacetyl [cytoplasm] + H+ [extracellular] -> Diacetyl [extracellular] + H+ [cytoplasm]

40. Gemcitabine (2,2-difluorodeoxycytidine) Purine nucleoside ABC transporter (DFDCYTDabc)
   ATP [cytoplasm] + Gemcitabine [extracellular] + H2O [cytoplasm] -> ADP [cytoplasm] + Gemcitabine [cytoplasm] + H+ [cytoplasm] + phosphate [cytoplasm]
   Genes: 272622.1.1704_22.peg

41. 2,2-Difluorodeoxyuridine export (DFDURIte)
   2,2-Difluorodeoxyuridine [cytoplasm] -> 2,2-Difluorodeoxyuridine [extracellular]
   Genes: 272622.1.1704_22.peg

42. Deoxyribose transport via ABC system (DRIBabc)
   ATP [cytoplasm] + 2-deoxy-D-ribose [extracellular] + H2O [cytoplasm] -> ADP [cytoplasm] + 2-deoxy-D-ribose [cytoplasm] + H+ [cytoplasm] + phosphate [cytoplasm]
   Genes: LACR_RS08700 and LACR_RS08705 and unknown gene and LACR_RS08690
   MetaNetX MNXR53371

43. D-Lactate Transport via Proton Symport (D_LACt2)
   H+ [extracellular] + D-lactate [extracellular] <-> H+ [cytoplasm] + D-lactate [cytoplasm]
   MetaNetX MNXR97838

44. ethanol reversible transport via proton symport (ETOHt2r)
   Ethanol [extracellular] + H+ [extracellular] <-> Ethanol [cytoplasm] + H+ [cytoplasm]

45. iron (II) transport via ABC system (FE2abc)
   ATP [cytoplasm] + Fe2+ [extracellular] + H2O [cytoplasm] -> ADP [cytoplasm] + Fe2+ [cytoplasm] + H+ [cytoplasm] + phosphate [cytoplasm]
   Genes: LACR_RS00935
   MetaNetX MNXR2211

46. iron (III) transport via ABC system (FE3abc), EC 3.6.3.30
   ATP [cytoplasm] + Fe3+ [extracellular] + H2O [cytoplasm] -> ADP [cytoplasm] + Fe3+ [cytoplasm] + H+ [cytoplasm] + phosphate [cytoplasm]
   MetaNetX MNXR2227

47. Ferrichrome transport via ABC module (FECRMabc)
   ATP [cytoplasm] + Ferrichrome [extracellular] + H2O [cytoplasm] -> ADP [cytoplasm] + Ferrichrome [cytoplasm] + H+ [cytoplasm] + phosphate [cytoplasm]
   Genes: unknown genes and LACR_RS01800
   MetaNetX MNXR2233

48. Folate secretion (FOLte)
   Folate [cytoplasm] -> Folate [extracellular]

49. formate transport via diffusion (FORt)
   Formate [extracellular] <-> Formate [cytoplasm]

50. D-fructose transport via PEP:Pyr PTS (FRUpts)
   D-Fructose [extracellular] + Phosphoenolpyruvate [cytoplasm] -> D-Fructose 1-phosphate [cytoplasm] + Pyruvate [cytoplasm]
   Genes: LACR_RS04945 and LACR_RS04945 and LACR_RS00505 and unknown gene and LACR_RS04945
   MetaNetX MNXR82881

51. Galactitol transport via PEP:Pyr PTS (GALTpts)
   galactitol [extracellular] + Phosphoenolpyruvate [cytoplasm] -> Galactitol 1-phosphate [cytoplasm] + Pyruvate [cytoplasm]
   Genes: unknown gene and LACR_RS00505 and unknown genes
   MetaNetX MNXR2532

52. D-galactose transport via ABC system (GALabc), EC 3.6.3.17
   ATP [cytoplasm] + D-Galactose [extracellular] + H2O [cytoplasm] -> ADP [cytoplasm] + D-Galactose [cytoplasm] + H+ [cytoplasm] + phosphate [cytoplasm]
   MetaNetX MNXR50923

53. D-glucosamine transport via PEP:Pyr PTS (GAMpts)
   D-Glucosamine [extracellular] + Phosphoenolpyruvate [cytoplasm] -> D-Glucosamine 6-phosphate [cytoplasm] + Pyruvate [cytoplasm]
   Genes: unknown gene and LACR_RS00505
   MetaNetX MNXR2545

54. gbbtn[c] ABC transport (GBBTNabc)
   ATP [cytoplasm] + gamma-butyrobetaine [extracellular] + H2O [cytoplasm] -> ADP [cytoplasm] + gamma-butyrobetaine [cytoplasm] + H+ [cytoplasm] + phosphate [cytoplasm]
   Genes: LACR_RS07435 and LACR_RS07440 and LACR_RS07435
   MetaNetX MNXR93926

55. D-glucose transport via ABC system (GLCabc), EC 3.6.3.17
   ATP [cytoplasm] + D-glucose [extracellular] + H2O [cytoplasm] -> ADP [cytoplasm] + D-glucose [cytoplasm] + H+ [cytoplasm] + phosphate [cytoplasm]
   Genes: (unknown gene and LACR_RS07130 and unknown gene) or LACR_RS02300
   MetaNetX MNXR93922

56. D-glucose transport via PEP:Pyr PTS (GLCpts)
   D-glucose [extracellular] + Phosphoenolpyruvate [cytoplasm] -> D-Glucose 6-phosphate [cytoplasm] + Pyruvate [cytoplasm]
   Genes: unknown genes and LACR_RS00505 and unknown gene
   MetaNetX MNXR93928

57. L-glutamine transport via ABC system (GLNabc), EC 3.6.3.21
   ATP [cytoplasm] + L-glutamine [extracellular] + H2O [cytoplasm] -> ADP [cytoplasm] + L-glutamine [cytoplasm] + H+ [cytoplasm] + phosphate [cytoplasm]
   Genes: LACR_RS09300 and LACR_RS09295 and LACR_RS09295
   MetaNetX MNXR2704

58. 4-aminobutyrate/glutamate antiport (GLUABUTt7)
   4-Aminobutanoate [cytoplasm] + L-glutamate [extracellular] <-> 4-Aminobutanoate [extracellular] + L-glutamate [cytoplasm]
   Genes: LACR_RS06800
   MetaNetX MNXR31598

59. Glycyl-L-asparagine transport via ABC system (GLYASNabc)
   ATP [cytoplasm] + Glycyl-L-asparagine [extracellular] + H2O [cytoplasm] -> ADP [cytoplasm] + Glycyl-L-asparagine [cytoplasm] + H+ [cytoplasm] + phosphate [cytoplasm]
   Genes: LACR_RS13260 or LACR_RS09825 or LACR_RS01900 or LACR_RS01890 or LACR_RS13250 or LACR_RS09815 or LACR_RS01895 or LACR_RS13245 or LACR_RS09810 or LACR_RS02600 or LACR_RS01880 or LACR_RS01875
   MetaNetX MNXR66738

60. Glycyl-L-aspartate transport via ABC system (GLYASPabc)
   ATP [cytoplasm] + Glycyl-L-aspartate [extracellular] + H2O [cytoplasm] -> ADP [cytoplasm] + Glycyl-L-aspartate [cytoplasm] + H+ [cytoplasm] + phosphate [cytoplasm]
   Genes: LACR_RS01900 or LACR_RS09825 or LACR_RS13260 or LACR_RS13250 or LACR_RS01890 or LACR_RS09815 or LACR_RS01895 or LACR_RS13245 or LACR_RS02600 or LACR_RS09810 or LACR_RS01875 or LACR_RS01880
   MetaNetX MNXR66732

61. Glycine betaine transport via ABC system (GLYBabc)
   ATP [cytoplasm] + glycine betaine [extracellular] + H2O [cytoplasm] -> ADP [cytoplasm] + glycine betaine [cytoplasm] + H+ [cytoplasm] + phosphate [cytoplasm]
   Genes: (LACR_RS07435 and LACR_RS07440 and LACR_RS07435) or LACR_RS04360 or LACR_RS04365 or LACR_RS07440
   MetaNetX MNXR2744

62. glycerol-3-phosphate transport in via proton symport (GLYC3Pt)
   Glycerol 3-phosphate [extracellular] + H+ [extracellular] <-> Glycerol 3-phosphate [cytoplasm] + H+ [cytoplasm]
   Genes: LACR_RS02785
   MetaNetX MNXR27795

63. Gly-Cys ABC transporter (GLYCYSabc)
   ATP [cytoplasm] + Gly-Cys [extracellular] + H2O [cytoplasm] -> ADP [cytoplasm] + Gly-Cys [cytoplasm] + H+ [cytoplasm] + phosphate [cytoplasm]
   Genes: LACR_RS09825 or LACR_RS13260 or LACR_RS01900 or LACR_RS01890 or LACR_RS13250 or LACR_RS09815 or LACR_RS01895 or LACR_RS01875 or LACR_RS01880 or LACR_RS13245 or LACR_RS02600 or LACR_RS09810
   MetaNetX MNXR29608

64. Glycerol Transport via Channel (GLYCt)
   Glycerol [cytoplasm] <-> Glycerol [extracellular]
   Genes: LACR_RS07175 or LACR_RS01245 or LACR_RS08350 or LACR_RS11305
   MetaNetX MNXR100343

65. Glycyl-L-glutamine transport via ABC system (GLYGLNabc)
   ATP [cytoplasm] + Glycyl-L-glutamine [extracellular] + H2O [cytoplasm] -> ADP [cytoplasm] + Glycyl-L-glutamine [cytoplasm] + H+ [cytoplasm] + phosphate [cytoplasm]
   Genes: LACR_RS01900 or LACR_RS09825 or LACR_RS13260 or LACR_RS13250 or LACR_RS01890 or LACR_RS09815 or LACR_RS01895 or LACR_RS02600 or LACR_RS09810 or LACR_RS13245 or LACR_RS01875 or LACR_RS01880
   MetaNetX MNXR66739

66. Glycyl-L-glutamate transport via ABC system (GLYGLUabc)
   ATP [cytoplasm] + Glycyl-L-glutamate [extracellular] + H2O [cytoplasm] -> ADP [cytoplasm] + Glycyl-L-glutamate [cytoplasm] + H+ [cytoplasm] + phosphate [cytoplasm]
   Genes: LACR_RS09825 or LACR_RS13260 or LACR_RS01900 or LACR_RS09815 or LACR_RS13250 or LACR_RS01890 or LACR_RS01895 or LACR_RS09810 or LACR_RS02600 or LACR_RS13245 or LACR_RS01880 or LACR_RS01875
   MetaNetX MNXR66729

67. Transport of Glycylleucine by the Apical Pept1 Amino Acid Transporters (GLYLEUPEPT1tc)
   Glycylleucine [extracellular] + H+ [extracellular] -> Glycylleucine [cytoplasm] + H+ [cytoplasm]
   Genes: LACR_RS09825 or LACR_RS13260 or LACR_RS01900 or LACR_RS01890 or LACR_RS13250 or LACR_RS09815 or LACR_RS01895 or LACR_RS02600 or LACR_RS09810 or LACR_RS13245 or LACR_RS01875 or LACR_RS01880
   MetaNetX MNXR100350

68. Glycyl-L-methionine transport via ABC system (GLYMETabc)
   ATP [cytoplasm] + Glycyl-L-methionine [extracellular] + H2O [cytoplasm] -> ADP [cytoplasm] + Glycyl-L-methionine [cytoplasm] + H+ [cytoplasm] + phosphate [cytoplasm]
   Genes: LACR_RS01900 or LACR_RS09825 or LACR_RS13260 or LACR_RS13250 or LACR_RS09815 or LACR_RS01890 or LACR_RS01895 or LACR_RS13245 or LACR_RS02600 or LACR_RS09810 or LACR_RS01875 or LACR_RS01880
   MetaNetX MNXR66730

69. Glycyl-L-phenylalanine transport via ABC system (GLYPHEabc)
   ATP [cytoplasm] + Glycylphenylalanine [extracellular] + H2O [cytoplasm] -> ADP [cytoplasm] + Glycylphenylalanine [cytoplasm] + H+ [cytoplasm] + phosphate [cytoplasm]
   Genes: LACR_RS09825 or LACR_RS13260 or LACR_RS01900 or LACR_RS01890 or LACR_RS13250 or LACR_RS09815 or LACR_RS01895 or LACR_RS01875 or LACR_RS01880 or LACR_RS13245 or LACR_RS02600 or LACR_RS09810
   MetaNetX MNXR29610

70. Glycyl-L-proline transport via ABC system (GLYPROabc)
   ATP [cytoplasm] + Glycylproline [extracellular] + H2O [cytoplasm] -> ADP [cytoplasm] + Glycylproline [cytoplasm] + H+ [cytoplasm] + phosphate [cytoplasm]
   Genes: LACR_RS13260 or LACR_RS09825 or LACR_RS01900 or LACR_RS01890 or LACR_RS13250 or LACR_RS09815 or LACR_RS01895 or LACR_RS01875 or LACR_RS01880 or LACR_RS02600 or LACR_RS09810 or LACR_RS13245
   MetaNetX MNXR27780

71. Glycyl-L-tyrosine transport via ABC system (GLYTYRabc)
   ATP [cytoplasm] + Glycyl-L-tyrosine [extracellular] + H2O [cytoplasm] -> ADP [cytoplasm] + Glycyl-L-tyrosine [cytoplasm] + H+ [cytoplasm] + phosphate [cytoplasm]
   Genes: LACR_RS13260 or LACR_RS09825 or LACR_RS01900 or LACR_RS09815 or LACR_RS13250 or LACR_RS01890 or LACR_RS01895 or LACR_RS02600 or LACR_RS09810 or LACR_RS13245 or LACR_RS01875 or LACR_RS01880
   MetaNetX MNXR29611

72. Glycine Reversible Transport via Proton Symport (GLYt2r)
   Glycine [extracellular] + H+ [extracellular] <-> Glycine [cytoplasm] + H+ [cytoplasm]
   MetaNetX MNXR100368

73. H2O Transport via Diffusion (H2Ot)
   H2O [extracellular] <-> H2O [cytoplasm]
   MetaNetX MNXR98641

74. h2s transport (diffusion) (H2St)
   Hydrogen sulfide [extracellular] <-> Hydrogen sulfide [cytoplasm]
   MetaNetX MNXR31666

75. Heme transport via ABC system (HEMEti), EC 3.6.3.41
   ATP [cytoplasm] + H2O [cytoplasm] + Protoheme [extracellular] -> ADP [cytoplasm] + H+ [cytoplasm] + Protoheme [cytoplasm] + phosphate [cytoplasm]
   MetaNetX MNXR76153

76. Mercury (Hg+2) ABC transporter (HG2abc)
   ATP [cytoplasm] + H2O [cytoplasm] + Hg2+ [cytoplasm] -> ADP [cytoplasm] + H+ [cytoplasm] + Hg2+ [extracellular] + phosphate [cytoplasm]
   Genes: LACR_RS04395 or LACR_RS05000 or LACR_RS00380
   MetaNetX MNXR2956

77. Hypoxanthine Transport (HYXNt)
   Hypoxanthine [extracellular] <-> Hypoxanthine [cytoplasm]
   Genes: LACR_RS09155
   MetaNetX MNXR100749

78. L-isoleucine reversible transport via proton symport (ILEt2r)
   H+ [extracellular] + L-isoleucine [extracellular] <-> H+ [cytoplasm] + L-isoleucine [cytoplasm]
   Genes: LACR_RS03415
   MetaNetX MNXR3095

79. Isoniazid permease (ISNZDp)
   Isoniazid [extracellular] <-> Isoniazid [cytoplasm]

80. Lactose transport via PEP:Pyr PTS (LACpts), EC 2.8.3.1
   Lactose [extracellular] + Phosphoenolpyruvate [cytoplasm] -> Lactose 6-phosphate [cytoplasm] + Pyruvate [cytoplasm]
   Genes: LACR_RS13160 or LACR_RS13165 or LACR_RS13160
   MetaNetX MNXR3198

81. L-leucine reversible transport via proton symport (LEUt2r)
   H+ [extracellular] + L-leucine [extracellular] <-> H+ [cytoplasm] + L-leucine [cytoplasm]
   Genes: LACR_RS03415
   MetaNetX MNXR3223

82. L-lysine reversible transport via proton symport (LYSt2r)
   H+ [extracellular] + L-lysine [extracellular] <-> H+ [cytoplasm] + L-lysine [cytoplasm]
   Genes: LACR_RS01990 or LACR_RS12120
   MetaNetX MNXR3355

83. L-Lactate Reversible Transport via Proton Symport (L_LACt2r)
   H+ [extracellular] + L-lactate [extracellular] <-> H+ [cytoplasm] + L-lactate [cytoplasm]
   MetaNetX MNXR101277

84. maltohexaose transport via ABC system (MALTHXabc)
   ATP [cytoplasm] + H2O [cytoplasm] + Maltohexaose [extracellular] -> ADP [cytoplasm] + H+ [cytoplasm] + Maltohexaose [cytoplasm] + phosphate [cytoplasm]
   Genes: LACR_RS08960 or LACR_RS08965 or LACR_RS08955
   MetaNetX MNXR55687

85. Maltotriose transport via ABC system (MALTTRabc), EC 3.6.3
   ATP [cytoplasm] + H2O [cytoplasm] + maltotriose [extracellular] -> ADP [cytoplasm] + H+ [cytoplasm] + maltotriose [cytoplasm] + phosphate [cytoplasm]
   Genes: unknown gene and LACR_RS08960 and LACR_RS08965 and LACR_RS08955
   MetaNetX MNXR55689

86. maltose transport via ABC system (MALTabc), EC 3.6.3.19
   ATP [cytoplasm] + H2O [cytoplasm] + Maltose [extracellular] -> ADP [cytoplasm] + H+ [cytoplasm] + Maltose [cytoplasm] + phosphate [cytoplasm]
   Genes: (unknown gene and LACR_RS07130 and unknown gene) or LACR_RS02300 or (LACR_RS08965 and LACR_RS08960 and LACR_RS08955)
   MetaNetX MNXR3403

87. maltose transport via PEP:Pyr PTS (MALTpts)
   Maltose [extracellular] + Phosphoenolpyruvate [cytoplasm] -> Maltose 6-phosphate [cytoplasm] + Pyruvate [cytoplasm]
   Genes: LACR_RS00505 and unknown genes
   MetaNetX MNXR3404

88. mannose transport via ABC transporter (MANabc)
   ATP [cytoplasm] + H2O [cytoplasm] + D-Mannose [extracellular] -> ADP [cytoplasm] + H+ [cytoplasm] + D-Mannose [cytoplasm] + phosphate [cytoplasm]

89. D-mannose transport via PEP:Pyr PTS (MANpts)
   D-Mannose [extracellular] + Phosphoenolpyruvate [cytoplasm] -> D-Mannose 6-phosphate [cytoplasm] + Pyruvate [cytoplasm]
   Genes: LACR_RS09015 or (LACR_RS00505 and LACR_RS09005 and unknown gene and LACR_RS09010 and LACR_RS09005)
   MetaNetX MNXR3429

90. L-methionyl-L-alanine transport via ABC system (METALAabc)
   ATP [cytoplasm] + H2O [cytoplasm] + L-methionyl-L-alanine [extracellular] -> ADP [cytoplasm] + H+ [cytoplasm] + L-methionyl-L-alanine [cytoplasm] + phosphate [cytoplasm]
   Genes: LACR_RS01900 or LACR_RS13260 or LACR_RS09825 or LACR_RS13250 or LACR_RS09815 or LACR_RS01890 or LACR_RS01895 or LACR_RS09810 or LACR_RS02600 or LACR_RS13245 or LACR_RS01880 or LACR_RS01875
   MetaNetX MNXR79907

91. D-methionine transport via ABC system (METDabc)
   ATP [cytoplasm] + H2O [cytoplasm] + D-Methionine [extracellular] -> ADP [cytoplasm] + H+ [cytoplasm] + D-Methionine [cytoplasm] + phosphate [cytoplasm]
   Genes: LACR_RS01765 and (LACR_RS01755 or LACR_RS01745 or LACR_RS01740 or LACR_RS01735) and unknown gene
   MetaNetX MNXR3489

92. L-methionine S-oxide transport via ABC system (METSOX1abc)
   ATP [cytoplasm] + H2O [cytoplasm] + L-Methionine Sulfoxide [extracellular] -> ADP [cytoplasm] + H+ [cytoplasm] + L-Methionine Sulfoxide [cytoplasm] + phosphate [cytoplasm]
   Genes: LACR_RS01765 and unknown gene and (LACR_RS01740 or LACR_RS01735 or LACR_RS01755 or LACR_RS01745)
   MetaNetX MNXR3496

93. L-methionine R-oxide transport via ABC system (METSOX2abc)
   ATP [cytoplasm] + H2O [cytoplasm] + L-methionine-R-sulfoxide [extracellular] -> ADP [cytoplasm] + H+ [cytoplasm] + L-methionine-R-sulfoxide [cytoplasm] + phosphate [cytoplasm]
   Genes: LACR_RS01765 and unknown gene and (LACR_RS01740 or LACR_RS01735 or LACR_RS01755 or LACR_RS01745)
   MetaNetX MNXR27805

94. L-methionine transport via ABC system (METabc)
   ATP [cytoplasm] + H2O [cytoplasm] + L-methionine [extracellular] -> ADP [cytoplasm] + H+ [cytoplasm] + L-methionine [cytoplasm] + phosphate [cytoplasm]
   Genes: unknown gene and (LACR_RS01740 or LACR_RS01735 or LACR_RS01755 or LACR_RS01745) and LACR_RS01765
   MetaNetX MNXR3503

95. Menaquinone Secretion/ Uptake (Menaquinone 8) (MK8t)
   Menaquinone 8 [cytoplasm] <-> Menaquinone 8 [extracellular]

96. mannitol transport via PEP:Pyr PTS (MNLpts)
   D-Mannitol [extracellular] + Phosphoenolpyruvate [cytoplasm] -> D-Mannitol 1-phosphate [cytoplasm] + Pyruvate [cytoplasm]
   Genes: LACR_RS00135 and unknown gene and LACR_RS00505 and LACR_RS00145 and LACR_RS00135
   MetaNetX MNXR38088

97. manganese transport via ABC system (MNabc), EC 3.6.3.35
   ATP [cytoplasm] + H2O [cytoplasm] + Mn2+ [extracellular] -> ADP [cytoplasm] + H+ [cytoplasm] + Mn2+ [cytoplasm] + phosphate [cytoplasm]
   Genes: LACR_RS06940 and unknown genes and LACR_RS06935
   MetaNetX MNXR19986

98. manganese transport in via proton symport (MNt2)
   H+ [extracellular] + Mn2+ [extracellular] -> H+ [cytoplasm] + Mn2+ [cytoplasm]
   Genes: LACR_RS13325
   MetaNetX MNXR69476

99. Menaquinone 7 secretion (MQN7te)
   Menaquinone 7 [cytoplasm] -> Menaquinone 7 [extracellular]

100. Transport of Thf, Extracellular (MTHFTe)
   5-Methyltetrahydrofolate [cytoplasm] -> 5-Methyltetrahydrofolate [extracellular]

101. Nicotinic acid transport by proton symport reversible (NACt2r)
   H+ [cytoplasm] + Nicotinate [cytoplasm] <-> H+ [extracellular] + Nicotinate [extracellular]

102. Sodium Proton Antiporter (H:Na Is 1:1) (NAt3_1)
   H+ [extracellular] + Sodium [cytoplasm] <-> H+ [cytoplasm] + Sodium [extracellular]
   Genes: LACR_RS02075 or LACR_RS10570 or (unknown gene and (LACR_RS10570 or LACR_RS02075))
   MetaNetX MNXR101803

103. Transport of Ammonium ion (NH4tb), EC 3.2.1.18
   Ammonium [extracellular] <-> Ammonium [cytoplasm]
   MetaNetX MNXR82602

104. NMN permease (NMNP)
   NMN [extracellular] -> NMN [cytoplasm]
   Genes: LACR_RS04555 or LACR_RS04300
   MetaNetX MNXR3830

105. nitrite transport in via proton symport, reversible (NO2t2r)
   H+ [extracellular] + Nitrite [extracellular] <-> H+ [cytoplasm] + Nitrite [cytoplasm]
   Genes: LACR_RS05060
   MetaNetX MNXR101984

106. O2 transport in via diffusion (O2t5i)
   O2 [extracellular] -> O2 [cytoplasm]

107. Lead (Pb+2) ABC transporter (PBt)
   ATP [cytoplasm] + H2O [cytoplasm] + Lead [cytoplasm] -> ADP [cytoplasm] + H+ [cytoplasm] + Lead [extracellular] + phosphate [cytoplasm]
   Genes: LACR_RS00380 or LACR_RS05000 or LACR_RS04395
   MetaNetX MNXR94339

108. phosphate transport via ABC system (PIabc), EC 3.6.3.27
   ATP [cytoplasm] + H2O [cytoplasm] + phosphate [extracellular] -> ADP [cytoplasm] + H+ [cytoplasm] + 2 phosphate [cytoplasm]
   Genes: (LACR_RS09090 or LACR_RS09095) and (LACR_RS09070 or LACR_RS09075) and LACR_RS09080 and LACR_RS09085
   MetaNetX MNXR4293

109. Pantothenate transport via ECF transporter (PNTOabc)
   ATP [cytoplasm] + H2O [cytoplasm] + (R)-Pantothenate [extracellular] -> ADP [cytoplasm] + H+ [cytoplasm] + phosphate [cytoplasm] + (R)-Pantothenate [cytoplasm]

110. L-proline transport via ABC system (PROabc)
   ATP [cytoplasm] + H2O [cytoplasm] + L-proline [extracellular] -> ADP [cytoplasm] + H+ [cytoplasm] + phosphate [cytoplasm] + L-proline [cytoplasm]
   Genes: LACR_RS04360 or LACR_RS04365
   MetaNetX MNXR4453

111. Putrescine-ABC transport (PTRCabc), EC 3.6.3.31
   ATP [cytoplasm] + H2O [cytoplasm] + Putrescine [extracellular] -> ADP [cytoplasm] + H+ [cytoplasm] + phosphate [cytoplasm] + Putrescine [cytoplasm]
   Genes: LACR_RS06160 and unknown gene and LACR_RS06170 and unknown genes and LACR_RS06175 and LACR_RS06165
   MetaNetX MNXR29076

112. Pyridoxamine transport via ECF transporter (PYDAMabc)
   ATP [cytoplasm] + H2O [cytoplasm] + Pyridoxamine [extracellular] -> ADP [cytoplasm] + H+ [cytoplasm] + phosphate [cytoplasm] + Pyridoxamine [cytoplasm]

113. Pyridoxine transport via ECF transporter (PYDXNabc)
   ATP [cytoplasm] + H2O [cytoplasm] + Pyridoxine [extracellular] -> ADP [cytoplasm] + H+ [cytoplasm] + phosphate [cytoplasm] + Pyridoxine [cytoplasm]

114. Pyridoxal transport via ECF transporter (PYDXabc)
   ATP [cytoplasm] + H2O [cytoplasm] + Pyridoxal [extracellular] -> ADP [cytoplasm] + H+ [cytoplasm] + phosphate [cytoplasm] + Pyridoxal [cytoplasm]

115. Ubiquinone-8 uptake via ABC transporter (Q8abc)
   ATP [cytoplasm] + H2O [cytoplasm] + Ubiquinone-8 [extracellular] -> ADP [cytoplasm] + H+ [cytoplasm] + phosphate [cytoplasm] + Ubiquinone-8 [cytoplasm]

116. riboflavin transport in via proton symport reversible (RIBFLVt2r)
   H+ [extracellular] + Riboflavin [extracellular] <-> H+ [cytoplasm] + Riboflavin [cytoplasm]
   Genes: LACR_RS06715
   MetaNetX MNXR4624

117. salicin transport via PEP:Pyr PTS (SALCpts)
   Phosphoenolpyruvate [cytoplasm] + Salicin [extracellular] -> Pyruvate [cytoplasm] + Salicin 6-phosphate [cytoplasm]
   Genes: LACR_RS00505 and unknown genes
   MetaNetX MNXR55898

118. D sorbitol transport via PEPPyr PTS (SBTpts)
   Phosphoenolpyruvate [cytoplasm] + D-glucitol [extracellular] -> Pyruvate [cytoplasm] + D-Sorbitol 6-phosphate [cytoplasm]
   Genes: unknown genes and LACR_RS00505
   MetaNetX MNXR4785

119. L-serine reversible transport via proton symport (SERt2r)
   H+ [extracellular] + L-serine [extracellular] <-> H+ [cytoplasm] + L-serine [cytoplasm]
   MetaNetX MNXR104352

120. sulfate transport in via proton symport (SO4t2)
   H+ [extracellular] + sulfate [extracellular] <-> H+ [cytoplasm] + sulfate [cytoplasm]
   MetaNetX MNXR4870

121. spermidine transport via ABC system (SPMDabc), EC 3.6.3.31
   ATP [cytoplasm] + H2O [cytoplasm] + Spermidine [extracellular] -> ADP [cytoplasm] + H+ [cytoplasm] + phosphate [cytoplasm] + Spermidine [cytoplasm]
   Genes: unknown gene and LACR_RS06160 and unknown gene and LACR_RS06175 and LACR_RS06165 and LACR_RS06170 and unknown gene
   MetaNetX MNXR29075

122. succinate transport via proton symport (SUCCt2r)
   H+ [extracellular] + Succinate [extracellular] <-> H+ [cytoplasm] + Succinate [cytoplasm]
   MetaNetX MNXR4949

123. sucrose transport via PEP:Pyr PTS (SUCpts), EC 2.7.1.69
   Phosphoenolpyruvate [cytoplasm] + Sucrose [extracellular] -> Pyruvate [cytoplasm] + Sucrose 6-phosphate [cytoplasm]
   Genes: LACR_RS00505 and LACR_RS05970 and unknown gene and LACR_RS05970
   MetaNetX MNXR4963

124. Tetrahydrofolate secretion (THFte)
   5,6,7,8-Tetrahydrofolate [cytoplasm] -> 5,6,7,8-Tetrahydrofolate [extracellular]

125. thiamine transport via ABC system (THMabc)
   ATP [cytoplasm] + H2O [cytoplasm] + Thiamin [extracellular] -> ADP [cytoplasm] + H+ [cytoplasm] + phosphate [cytoplasm] + Thiamin [cytoplasm]
   MetaNetX MNXR5051

126. L-threonine reversible transport via proton symport (THRt2r)
   H+ [extracellular] + L-threonine [extracellular] <-> H+ [cytoplasm] + L-threonine [cytoplasm]
   MetaNetX MNXR5067

127. trehalose transport via PEP:Pyr PTS (TREpts), EC 2.7.1.69
   Phosphoenolpyruvate [cytoplasm] + Trehalose [extracellular] -> Pyruvate [cytoplasm] + alpha,alpha-Trehalose 6-phosphate [cytoplasm]
   Genes: LACR_RS02340 and unknown gene and LACR_RS02340 and LACR_RS00505
   MetaNetX MNXR5126

128. uracil transport in via proton symport (URAt2)
   H+ [extracellular] + uracil [extracellular] -> H+ [cytoplasm] + uracil [cytoplasm]
   Genes: LACR_RS08245

129. L-valine reversible transport via proton symport (VALt2r)
   H+ [extracellular] + L-valine [extracellular] <-> H+ [cytoplasm] + L-valine [cytoplasm]
   Genes: LACR_RS03415
   MetaNetX MNXR5323

130. xanthine transport in via proton symport (XANt2)
   H+ [extracellular] + Xanthine [extracellular] -> H+ [cytoplasm] + Xanthine [cytoplasm]
   Genes: LACR_RS06075

131. Xylotetraose transport via ABC system (XYLOTTRabc)
   ATP [cytoplasm] + H2O [cytoplasm] + Xylooligosaccharide, xylotetraose [extracellular] -> ADP [cytoplasm] + H+ [cytoplasm] + phosphate [cytoplasm] + Xylooligosaccharide, xylotetraose [cytoplasm]

132. Major Facilitator(MFS) TCDB:2.A.1.14.6 (r2137)
   Chloride [extracellular] <-> Chloride [cytoplasm]
   Genes: LACR_RS05755
   MetaNetX MNXR1218

133. 7-Aminoclonazepam transport, reversible, hypothetical reaction (t7ACZP)
   7-Aminoclonazepam [extracellular] <-> 7-Aminoclonazepam [cytoplasm]

134. 7-Amino Nitrozepam transport, reversible, hypothetical reaction (tANZP)
   7-Amino Nitrozepam [extracellular] <-> 7-Amino Nitrozepam [cytoplasm]

135. Chloramphenicol transport, reversible, hypothetical reaction (tCAP)
   Chloramphenicol [extracellular] <-> Chloramphenicol [cytoplasm]

136. Clonazepam transport, reversible, hypothetical reaction (tCZP)
   Clonazepam [extracellular] <-> Clonazepam [cytoplasm]

137. Nitrosochloramphenicol transport, reversible, hypothetical reaction (tNCAP)
   Nitrosochloramphenicol [extracellular] <-> Nitrosochloramphenicol [cytoplasm]

138. Nitrazepam transport, reversible, hypothetical reaction (tNZP)
   Nitrazepam, Benzalin, Neozepam [extracellular] <-> Nitrazepam, Benzalin, Neozepam [cytoplasm]

139. Copper transport via ABC system (Cuabc), EC 3.6.3.4
   ATP [cytoplasm] + Cu2+ [extracellular] + H2O [cytoplasm] -> ADP [cytoplasm] + Cu2+ [cytoplasm] + H+ [cytoplasm] + phosphate [cytoplasm]
   Genes: LACR_RS04395 or LACR_RS05000 or LACR_RS00380 or LACR_RS04255
   MetaNetX MNXR19990

140. Copper export via ATPase (Cut1), EC 3.6.3, 3.6.3.4
   ATP [cytoplasm] + Cu2+ [cytoplasm] + H2O [cytoplasm] -> ADP [cytoplasm] + Cu2+ [extracellular] + H+ [cytoplasm] + phosphate [cytoplasm]
   Genes: LACR_RS00380 or LACR_RS05000 or LACR_RS04395 or LACR_RS04255
   MetaNetX MNXR19990

141. magnesium transport via ABC system (MG2abc), EC 3.6.3.2
   ATP [cytoplasm] + H2O [cytoplasm] + magnesium [extracellular] -> ADP [cytoplasm] + H+ [cytoplasm] + magnesium [cytoplasm] + phosphate [cytoplasm]
   MetaNetX MNXR3513

142. magnesium transport in/out via permease (no H+) (MGt5)
   magnesium [cytoplasm] <-> magnesium [extracellular]
   Genes: LACR_RS12935 or LACR_RS05140 or LACR_RS03315
   MetaNetX MNXR3516

143. D-ribose transport out via ABC system (RIBABCte)
   ATP [cytoplasm] + H2O [cytoplasm] + D-ribose [cytoplasm] -> ADP [cytoplasm] + H+ [cytoplasm] + phosphate [cytoplasm] + D-ribose [extracellular]
   Genes: LACR_RS08700 and unknown gene and LACR_RS08705 and LACR_RS08690
   MetaNetX MNXR69860

144. D-ribose transport via ABC system (RIBabc), EC 3.6.3.17
   ATP [cytoplasm] + H2O [cytoplasm] + D-ribose [extracellular] -> ADP [cytoplasm] + H+ [cytoplasm] + phosphate [cytoplasm] + D-ribose [cytoplasm]
   Genes: LACR_RS08690 and LACR_RS08700 and unknown gene and LACR_RS08705
   MetaNetX MNXR69860

Genes: LACR_RS00505, LACR_RS01900, LACR_RS09825, LACR_RS13260, LACR_RS01890, LACR_RS13250, LACR_RS09815, LACR_RS01895, LACR_RS02600, LACR_RS09810, LACR_RS13245, LACR_RS01875, LACR_RS01880, LACR_RS07130, LACR_RS02300, LACR_RS07435, LACR_RS07440, LACR_RS09440, LACR_RS01720, LACR_RS04395, LACR_RS05000, LACR_RS00380, LACR_RS08265, LACR_RS02270, LACR_RS07860, LACR_RS00875, LACR_RS02260, LACR_RS02255, LACR_RS12935, LACR_RS03315, LACR_RS05140, LACR_RS04825, LACR_RS11320, LACR_RS04255, 272622.1.1704_22.peg, LACR_RS08700, LACR_RS08705, LACR_RS08690, LACR_RS00935, LACR_RS01800, LACR_RS04945, LACR_RS09300, LACR_RS09295, LACR_RS06800, LACR_RS04360, LACR_RS04365, LACR_RS02785, LACR_RS07175, LACR_RS01245, LACR_RS08350, LACR_RS11305, LACR_RS09155, LACR_RS03415, LACR_RS13160, LACR_RS13165, LACR_RS01990, LACR_RS12120, LACR_RS08960, LACR_RS08965, LACR_RS08955, LACR_RS09015, LACR_RS09005, LACR_RS09010, LACR_RS01765, LACR_RS01755, LACR_RS01745, LACR_RS01740, LACR_RS01735, LACR_RS00135, LACR_RS00145, LACR_RS06940, LACR_RS06935, LACR_RS13325, LACR_RS02075, LACR_RS10570, LACR_RS04555, LACR_RS04300, LACR_RS05060, LACR_RS09090, LACR_RS09095, LACR_RS09070, LACR_RS09075, LACR_RS09080, LACR_RS09085, LACR_RS06160, LACR_RS06170, LACR_RS06175, LACR_RS06165, LACR_RS06715, LACR_RS05970, LACR_RS02340, LACR_RS08245, LACR_RS06075, LACR_RS11690, LACR_RS11695, LACR_RS11685, LACR_RS11195, LACR_RS10095, LACR_RS00600, LACR_RS05755